One subsystem of AGORA2 Acinetobacter junii NIPH 182, a genome-scale metabolic model of Acinetobacter junii NIPH 182, version 2.01: 245 reactions (part 2 of 2).

reaction | equation | compartment | EC | gene rule | PMID
Hexadecanoate (n-C16:0) diffusion extracellular to periplasm | Hexadecanoate (n-C16:0) [extracellular space] <=> Hexadecanoate (n-C16:0) [periplasm] | several | - | - | -
Hexadecanoate transport via proton symport, periplasmatic | H+ [periplasm] + Hexadecanoate (n-C16:0) [periplasm] => H+ [cytosol] + Hexadecanoate (n-C16:0) [cytosol] | several | - | - | -
hexanesulfonate diffusion extracellular to periplasm | hexanesulfonate [extracellular space] <=> hexanesulfonate [periplasm] | several | - | - | -
hexanesulfonate transport via ABC system, periplasmatic | ATP [cytosol] + H2O [cytosol] + hexanesulfonate [periplasm] => ADP [cytosol] + H+ [cytosol] + hexanesulfonate [cytosol] + phosphate [cytosol] | several | - | - | -
Mercury (Hg+2) ABC transporter, periplasmatic | ATP [cytosol] + H2O [cytosol] + Hg2+ [cytosol] => ADP [cytosol] + H+ [cytosol] + Hg2+ [periplasm] + phosphate [cytosol] | several | - | - | -
Hg2+ diffusion extracellular to periplasm | Hg2+ [extracellular space] <=> Hg2+ [periplasm] | several | - | - | -
L-histidine diffusion extracellular to periplasm | L-histidine [extracellular space] <=> L-histidine [periplasm] | several | - | - | -
Transport of L-Histidine by Y+ Transporter, periplasmatic | L-histidine [cytosol] <=> L-histidine [periplasm] | several | - | - | -
L histidine transport in via proton symport, periplasmatic | H+ [periplasm] + L-histidine [periplasm] => H+ [cytosol] + L-histidine [cytosol] | several | - | - | -
Hypoxanthine diffusion extracellular to periplasm | Hypoxanthine [extracellular space] <=> Hypoxanthine [periplasm] | several | - | - | -
Hypoxanthine Transport, periplasmatic | Hypoxanthine [periplasm] <=> Hypoxanthine [cytosol] | several | - | - | -
proton diffusion extracellular to periplasm | H+ [extracellular space] <=> H+ [periplasm] | several | - | - | -
L-isoleucine diffusion extracellular to periplasm | L-isoleucine [extracellular space] <=> L-isoleucine [periplasm] | several | - | - | -
L-isoleucine reversible transport via proton symport, periplasmatic | H+ [periplasm] + L-isoleucine [periplasm] <=> H+ [cytosol] + L-isoleucine [cytosol] | several | - | - | -
Transport of L-Isoleucine  via Sodium Symport, periplasmatic | L-isoleucine [periplasm] + Sodium [periplasm] => L-isoleucine [cytosol] + Sodium [cytosol] | several | - | - | -
Isethionic acid diffusion extracellular to periplasm | Isethionic acid [extracellular space] <=> Isethionic acid [periplasm] | several | - | - | -
isethionate transport via ABC system, periplasmatic | ATP [cytosol] + H2O [cytosol] + Isethionic acid [periplasm] => ADP [cytosol] + H+ [cytosol] + Isethionic acid [cytosol] + phosphate [cytosol] | several | - | - | -
D-lactate diffusion extracellular to periplasm | D-lactate [extracellular space] <=> D-lactate [periplasm] | several | - | - | -
D-Lactate Transport via Proton Symport, periplasmatic | H+ [periplasm] + D-lactate [periplasm] <=> H+ [cytosol] + D-lactate [cytosol] | several | - | - | -
L-lactate diffusion extracellular to periplasm | L-lactate [extracellular space] <=> L-lactate [periplasm] | several | - | - | -
L-Lactate Reversible Transport via Proton Symport, periplasmatic | H+ [periplasm] + L-lactate [periplasm] <=> H+ [cytosol] + L-lactate [cytosol] | several | - | - | -
L-cysteate(1-) diffusion extracellular to periplasm | L-cysteate(1-) [extracellular space] <=> L-cysteate(1-) [periplasm] | several | - | - | -
L-cysteate transport via ABC system, periplasmatic | L-cysteate(1-) [periplasm] + ATP [cytosol] + H2O [cytosol] => L-cysteate(1-) [cytosol] + ADP [cytosol] + H+ [cytosol] + phosphate [cytosol] | several | - | - | -
L-leucine diffusion extracellular to periplasm | L-leucine [extracellular space] <=> L-leucine [periplasm] | several | - | - | -
L-leucine reversible transport via proton symport, periplasmatic | H+ [periplasm] + L-leucine [periplasm] <=> H+ [cytosol] + L-leucine [cytosol] | several | - | - | -
Transport of L-Leucine via Sodium Symport, periplasmatic | L-leucine [periplasm] + Sodium [periplasm] => L-leucine [cytosol] + Sodium [cytosol] | several | - | - | -
L-lysine diffusion extracellular to periplasm | L-lysine [extracellular space] <=> L-lysine [periplasm] | several | - | - | -
L-lysine transport out via proton antiport (cytoplasm to extracellular), periplasmatic | H+ [periplasm] + L-lysine [cytosol] => H+ [cytosol] + L-lysine [periplasm] | several | - | - | -
(S)-malate(2-) diffusion extracellular to periplasm | L-malate [extracellular space] <=> L-malate [periplasm] | several | - | - | -
na1[c]/malate symporter, periplasmatic | L-malate [periplasm] + Sodium [periplasm] <=> L-malate [cytosol] + Sodium [cytosol] | several | - | - | -
L-malate reversible transport via proton symport, periplasmatic | H+ [periplasm] + L-malate [periplasm] <=> H+ [cytosol] + L-malate [cytosol] | several | - | - | -
methanol diffusion extracellular to periplasm | methanol [extracellular space] <=> methanol [periplasm] | several | - | - | -
Methanol Diffusion, periplasmatic | methanol [periplasm] <=> methanol [cytosol] | several | - | - | -
L-methionyl-L-alanine diffusion extracellular to periplasm | L-methionyl-L-alanine [extracellular space] <=> L-methionyl-L-alanine [periplasm] | several | - | - | -
L-methionyl-L-alanine transport via ABC system, periplasmatic | ATP [cytosol] + H2O [cytosol] + L-methionyl-L-alanine [periplasm] => ADP [cytosol] + H+ [cytosol] + L-methionyl-L-alanine [cytosol] + phosphate [cytosol] | several | - | - | -
L-methionine-R-sulfoxide diffusion extracellular to periplasm | L-methionine-R-sulfoxide [extracellular space] <=> L-methionine-R-sulfoxide [periplasm] | several | - | - | -
L-methionine R-oxide transport via ABC system, periplasmatic | ATP [cytosol] + H2O [cytosol] + L-methionine-R-sulfoxide [periplasm] => ADP [cytosol] + H+ [cytosol] + L-methionine-R-sulfoxide [cytosol] + phosphate [cytosol] | several | - | - | -
L-Methionine Sulfoxide diffusion extracellular to periplasm | L-Methionine Sulfoxide [extracellular space] <=> L-Methionine Sulfoxide [periplasm] | several | - | - | -
L-methionine S-oxide transport via ABC system, periplasmatic | ATP [cytosol] + H2O [cytosol] + L-Methionine Sulfoxide [periplasm] => ADP [cytosol] + H+ [cytosol] + L-Methionine Sulfoxide [cytosol] + phosphate [cytosol] | several | - | - | -
D-Methionine diffusion extracellular to periplasm | D-Methionine [extracellular space] <=> D-Methionine [periplasm] | several | - | - | -
D-methionine transport via ABC system, periplasmatic | ATP [cytosol] + H2O [cytosol] + D-Methionine [periplasm] => ADP [cytosol] + H+ [cytosol] + D-Methionine [cytosol] + phosphate [cytosol] | several | - | - | -
L-methionine diffusion extracellular to periplasm | L-methionine [extracellular space] <=> L-methionine [periplasm] | several | - | - | -
L-methionine transport via ABC system, periplasmatic | ATP [cytosol] + H2O [cytosol] + L-methionine [periplasm] => ADP [cytosol] + H+ [cytosol] + L-methionine [cytosol] + phosphate [cytosol] | several | - | - | -
L-methionine reversible transport via proton symport, periplasmatic | H+ [periplasm] + L-methionine [periplasm] <=> H+ [cytosol] + L-methionine [cytosol] | several | - | - | -
magnesium diffusion extracellular to periplasm | magnesium [extracellular space] <=> magnesium [periplasm] | several | - | - | -
magnesium transport via ABC system, periplasmatic | ATP [cytosol] + H2O [cytosol] + magnesium [periplasm] => ADP [cytosol] + H+ [cytosol] + magnesium [cytosol] + phosphate [cytosol] | several | - | - | -
magnesium transport in/out via permease (no H+), periplasmatic | magnesium [cytosol] <=> magnesium [periplasm] | several | - | - | -
Menaquinone Secretion/ Uptake (Menaquinone 8), periplasmatic | Menaquinone 8 [cytosol] <=> Menaquinone 8 [periplasm] | several | - | - | -
Menaquinone 8 diffusion extracellular to periplasm | Menaquinone 8 [extracellular space] <=> Menaquinone 8 [periplasm] | several | - | - | -
Mn2+ diffusion extracellular to periplasm | Mn2+ [extracellular space] <=> Mn2+ [periplasm] | several | - | - | -
manganese transport in via proton symport, periplasmatic | H+ [periplasm] + Mn2+ [periplasm] => H+ [cytosol] + Mn2+ [cytosol] | several | - | - | -
3-(n-Morpholino)Propanesulfonic Acid diffusion extracellular to periplasm | 3-(n-Morpholino)Propanesulfonic Acid [extracellular space] <=> 3-(n-Morpholino)Propanesulfonic Acid [periplasm] | several | - | - | -
MOPS transport via ABC system, periplasmatic | ATP [cytosol] + H2O [cytosol] + 3-(n-Morpholino)Propanesulfonic Acid [periplasm] => ADP [cytosol] + H+ [cytosol] + 3-(n-Morpholino)Propanesulfonic Acid [cytosol] + phosphate [cytosol] | several | - | - | -
methanesulfonate diffusion extracellular to periplasm | methanesulfonate [extracellular space] <=> methanesulfonate [periplasm] | several | - | - | -
methanesulfonate transport via ABC system (periplasm), periplasmatic | ATP [cytosol] + H2O [cytosol] + methanesulfonate [periplasm] => ADP [cytosol] + H+ [cytosol] + methanesulfonate [cytosol] + phosphate [cytosol] | several | - | - | -
Sodium diffusion extracellular to periplasm | Sodium [extracellular space] <=> Sodium [periplasm] | several | - | - | -
Nitrosochloramphenicol diffusion extracellular to periplasm | Nitrosochloramphenicol [extracellular space] <=> Nitrosochloramphenicol [periplasm] | several | - | - | -
Nitrosochloramphenicol transport, reversible, hypothetical reaction, periplasmatic | Nitrosochloramphenicol [periplasm] <=> Nitrosochloramphenicol [cytosol] | several | - | - | -
Transport of Ammonium ion, periplasmatic | Ammonium [periplasm] <=> Ammonium [cytosol] | several | - | - | -
Ammonium diffusion extracellular to periplasm | Ammonium [extracellular space] <=> Ammonium [periplasm] | several | - | - | -
Nitrite diffusion extracellular to periplasm | Nitrite [extracellular space] <=> Nitrite [periplasm] | several | - | - | -
Nitrate diffusion extracellular to periplasm | Nitrate [extracellular space] <=> Nitrate [periplasm] | several | - | - | -
nitrate transport via ABC system, periplasmatic | ATP [cytosol] + H2O [cytosol] + Nitrate [periplasm] => ADP [cytosol] + H+ [cytosol] + Nitrate [cytosol] + phosphate [cytosol] | several | 3.6.3.26 | - | -
nitrate transport in via proton symport, periplasmatic | H+ [periplasm] + Nitrate [periplasm] => H+ [cytosol] + Nitrate [cytosol] | several | - | - | -
nitrate transport in via nitrite antiport, periplasmatic | Nitrite [cytosol] + Nitrate [periplasm] => Nitrite [periplasm] + Nitrate [cytosol] | several | - | - | -
Nitrazepam, Benzalin, Neozepam diffusion extracellular to periplasm | Nitrazepam, Benzalin, Neozepam [extracellular space] <=> Nitrazepam, Benzalin, Neozepam [periplasm] | several | - | - | -
Nitrazepam transport, reversible, hypothetical reaction, periplasmatic | Nitrazepam, Benzalin, Neozepam [periplasm] <=> Nitrazepam, Benzalin, Neozepam [cytosol] | several | - | - | -
O2 transport in via diffusion, periplasmatic | O2 [periplasm] => O2 [cytosol] | several | - | - | -
O2 diffusion extracellular to periplasm | O2 [extracellular space] <=> O2 [periplasm] | several | - | - | -
octadecanoate (n-C18:0) diffusion extracellular to periplasm | octadecanoate (n-C18:0) [extracellular space] <=> octadecanoate (n-C18:0) [periplasm] | several | - | - | -
Octadecanoate transport via proton symport, periplasmatic | H+ [periplasm] + octadecanoate (n-C18:0) [periplasm] => H+ [cytosol] + octadecanoate (n-C18:0) [cytosol] | several | - | - | -
Oxalate secretion by diffusion, periplasmatic | oxalate(2-) [cytosol] => oxalate(2-) [periplasm] | several | - | - | -
oxalate(2-) diffusion extracellular to periplasm | oxalate(2-) [extracellular space] <=> oxalate(2-) [periplasm] | several | - | - | -
Lead diffusion extracellular to periplasm | Lead [extracellular space] <=> Lead [periplasm] | several | - | - | -
Lead (Pb+2) ABC transporter, periplasmatic | ATP [cytosol] + H2O [cytosol] + Lead [cytosol] => ADP [cytosol] + H+ [cytosol] + Lead [periplasm] + phosphate [cytosol] | several | - | - | -
Protoheme diffusion extracellular to periplasm | Protoheme [extracellular space] <=> Protoheme [periplasm] | several | - | - | -
Heme transport via ABC system, periplasmatic | ATP [cytosol] + H2O [cytosol] + Protoheme [periplasm] => ADP [cytosol] + H+ [cytosol] + Protoheme [cytosol] + phosphate [cytosol] | several | - | - | -
L-phenylalanine diffusion extracellular to periplasm | L-phenylalanine [extracellular space] <=> L-phenylalanine [periplasm] | several | - | - | -
L-phenylalanine transport via proton symport, periplasmatic | H+ [periplasm] + L-phenylalanine [periplasm] => H+ [cytosol] + L-phenylalanine [cytosol] | several | - | - | -
Transport of L-Phenylalanine  via Diffusion, periplasmatic | L-phenylalanine [periplasm] <=> L-phenylalanine [cytosol] | several | - | - | -
Pimelate diffusion extracellular to periplasm | Pimelate [extracellular space] <=> Pimelate [periplasm] | several | - | - | -
pimelate transport via diffusion, reversible, periplasmatic | Pimelate [periplasm] <=> Pimelate [cytosol] | several | - | - | -
phosphate transport via ABC system, periplasmatic | ATP [cytosol] + H2O [cytosol] + phosphate [periplasm] => ADP [cytosol] + H+ [cytosol] + 2 phosphate [cytosol] | several | - | - | -
PIt6b irreversible, periplasmatic | H+ [periplasm] + phosphate [periplasm] => H+ [cytosol] + phosphate [cytosol] | several | - | - | -
PIt7ir, periplasmatic | 3 Sodium [periplasm] + phosphate [periplasm] => 3 Sodium [cytosol] + phosphate [cytosol] | several | - | - | -
hydrogenphosphate diffusion extracellular to periplasm | phosphate [extracellular space] <=> phosphate [periplasm] | several | - | - | -
(R)-Pantothenate diffusion extracellular to periplasm | (R)-Pantothenate [extracellular space] <=> (R)-Pantothenate [periplasm] | several | - | - | -
Pantothenate sodium symporter, periplasmatic | Sodium [periplasm] + (R)-Pantothenate [periplasm] => Sodium [cytosol] + (R)-Pantothenate [cytosol] | several | - | - | -
Diphosphate export via proton symport, periplasmatic | H+ [cytosol] + Diphosphate [cytosol] => H+ [periplasm] + Diphosphate [periplasm] | several | - | - | -
Diphosphate diffusion extracellular to periplasm | Diphosphate [extracellular space] <=> Diphosphate [periplasm] | several | - | - | -
L-proline diffusion extracellular to periplasm | L-proline [extracellular space] <=> L-proline [periplasm] | several | - | - | -
proline transporter, periplasmatic | Sodium [periplasm] + L-proline [periplasm] <=> Sodium [cytosol] + L-proline [cytosol] | several | - | - | -
Riboflavin diffusion extracellular to periplasm | Riboflavin [extracellular space] <=> Riboflavin [periplasm] | several | - | - | -
riboflavin transport in via proton symport reversible, periplasmatic | H+ [periplasm] + Riboflavin [periplasm] <=> H+ [cytosol] + Riboflavin [cytosol] | several | - | - | -
D-serine diffusion extracellular to periplasm | D-serine [extracellular space] <=> D-serine [periplasm] | several | - | - | -
d_Serine transport via proton symport, periplasmatic | H+ [periplasm] + D-serine [periplasm] <=> H+ [cytosol] + D-serine [cytosol] | several | - | - | -
L-serine diffusion extracellular to periplasm | L-serine [extracellular space] <=> L-serine [periplasm] | several | - | - | -
L-serine reversible transport via proton symport, periplasmatic | H+ [periplasm] + L-serine [periplasm] <=> H+ [cytosol] + L-serine [cytosol] | several | - | - | -
sulfate diffusion extracellular to periplasm | sulfate [extracellular space] <=> sulfate [periplasm] | several | - | - | -
sulfate transport in via proton symport, periplasmatic | H+ [periplasm] + sulfate [periplasm] <=> H+ [cytosol] + sulfate [cytosol] | several | - | - | -
sulfate transport via ABC system, periplasmatic | ATP [cytosol] + H2O [cytosol] + sulfate [periplasm] => ADP [cytosol] + H+ [cytosol] + phosphate [cytosol] + sulfate [cytosol] | several | 3.6.3.25 | - | -
Spermidine diffusion extracellular to periplasm | Spermidine [extracellular space] <=> Spermidine [periplasm] | several | - | - | -
spermidine transport via ABC system, periplasmatic | ATP [cytosol] + H2O [cytosol] + Spermidine [periplasm] => ADP [cytosol] + H+ [cytosol] + phosphate [cytosol] + Spermidine [cytosol] | several | 3.6.3.31 | - | -
Succinate diffusion extracellular to periplasm | Succinate [extracellular space] <=> Succinate [periplasm] | several | - | - | -
succinate transport via proton symport, periplasmatic | H+ [periplasm] + Succinate [periplasm] <=> H+ [cytosol] + Succinate [cytosol] | several | - | - | -
sulfoacetate diffusion extracellular to periplasm | sulfoacetate [extracellular space] <=> sulfoacetate [periplasm] | several | - | - | -
sulfoacetate transport via ABC system, periplasmatic | ATP [cytosol] + H2O [cytosol] + sulfoacetate [periplasm] => ADP [cytosol] + H+ [cytosol] + phosphate [cytosol] + sulfoacetate [cytosol] | several | - | - | -
Taurine diffusion extracellular to periplasm | Taurine [extracellular space] <=> Taurine [periplasm] | several | - | - | -
taurine transport via ABC system, periplasmatic | ATP [cytosol] + H2O [cytosol] + Taurine [periplasm] => ADP [cytosol] + H+ [cytosol] + phosphate [cytosol] + Taurine [cytosol] | several | 3.6.3.36 | - | -
L-tryptophan diffusion extracellular to periplasm | L-tryptophan [extracellular space] <=> L-tryptophan [periplasm] | several | - | - | -
L-tryptophan reversible transport via proton symport, periplasmatic | H+ [periplasm] + L-tryptophan [periplasm] <=> H+ [cytosol] + L-tryptophan [cytosol] | several | - | - | -
thiosulfate(2-) diffusion extracellular to periplasm | thiosulfate(2-) [extracellular space] <=> thiosulfate(2-) [periplasm] | several | - | - | -
thiosulfate transport via ABC system, periplasmatic | ATP [cytosol] + H2O [cytosol] + thiosulfate(2-) [periplasm] => ADP [cytosol] + H+ [cytosol] + phosphate [cytosol] + thiosulfate(2-) [cytosol] | several | 3.6.3.25 | - | -
tetradecanoate (n-C14:0) diffusion extracellular to periplasm | tetradecanoate (n-C14:0) [extracellular space] <=> tetradecanoate (n-C14:0) [periplasm] | several | - | - | -
Tetradecanoate transport via proton symport, periplasmatic | H+ [periplasm] + tetradecanoate (n-C14:0) [periplasm] => H+ [cytosol] + tetradecanoate (n-C14:0) [cytosol] | several | - | - | -
L-tyrosine diffusion extracellular to periplasm | L-tyrosine [extracellular space] <=> L-tyrosine [periplasm] | several | - | - | -
L-tyrosine reversible transport via proton symport, periplasmatic | H+ [periplasm] + L-tyrosine [periplasm] <=> H+ [cytosol] + L-tyrosine [cytosol] | several | - | - | -
uracil diffusion extracellular to periplasm | uracil [extracellular space] <=> uracil [periplasm] | several | - | - | -
uracil transport in via proton symport, periplasmatic | H+ [periplasm] + uracil [periplasm] => H+ [cytosol] + uracil [cytosol] | several | - | - | -
L-valine diffusion extracellular to periplasm | L-valine [extracellular space] <=> L-valine [periplasm] | several | - | - | -
L-valine reversible transport via proton symport, periplasmatic | H+ [periplasm] + L-valine [periplasm] <=> H+ [cytosol] + L-valine [cytosol] | several | - | - | -
L-Valine Transport in via Sodium Symport, periplasmatic | Sodium [periplasm] + L-valine [periplasm] => Sodium [cytosol] + L-valine [cytosol] | several | - | - | -
Xanthine diffusion extracellular to periplasm | Xanthine [extracellular space] <=> Xanthine [periplasm] | several | - | - | -
xanthine transport in via proton symport, periplasmatic | H+ [periplasm] + Xanthine [periplasm] => H+ [cytosol] + Xanthine [cytosol] | several | - | - | -

Subsystem: Transport, periplasmatic